Folate transport and metabolism - Escherichia coli O44:H18 042 (EAEC)
KEGG pathway elo04981
Organism: Escherichia coli O44:H18 042 (EAEC) (Prokaryotes > Bacteria > Enterobacteria > Escherichia)
Genes are placed on KEGG's reference pathway by orthology. The organism may not use every step.
Class: Organismal Systems > Digestive system

## Genes
  EC042_3122: conserved hypothetical protein [K01934; EC 6.3.3.2]
  folA (EC042_0050): dihydrofolate reductase [K00287; EC 1.5.1.3]
  glyA (EC042_2755): serine hydroxymethyltransferase [K00600; EC 2.1.2.1]
  thyA (EC042_3024): thymidylate synthase [K00560; EC 2.1.1.45]
  metH (EC042_4381): methionine synthase (5-methyltetrahydrofolate-homocysteine methyltransferase) [K00548; EC 2.1.1.13]
